Cardiolipin Biosynthesis CL(16:1(9Z)/16:1(9Z)/22:6(4Z,7Z,10Z,13Z,16Z,19Z)/18:0) (SMP0077793, PW078809)

Organism: Bos taurus
Category: Metabolic

Description:
Cardiolipin (CL) is an important component of the inner mitochondrial membrane where it constitutes about 20% of the total lipid composition. It is essential for the optimal function of numerous enzymes that are involved in mitochondrial energy metabolism. (Wikipedia) Cardiolipin biosynthesis occurs mainly in the mitochondria, but there also exists an alternative synthesis route for CDP-diacylglycerol that takes place in the endoplasmic reticulum. This second route may supplement this pathway. All membrane-localized enzymes are coloured dark green in the image. First, dihydroxyacetone phosphate (or glycerone phosphate) from glycolysis is used by the cytosolic enzyme glycerol-3-phosphate dehydrogenase [NAD(+)] to synthesize sn-glycerol 3-phosphate. Second, the mitochondrial outer membrane enzyme glycerol-3-phosphate acyltransferase esterifies an acyl-group to the sn-1 position of sn-glycerol 3-phosphate to form 1-acyl-sn-glycerol 3-phosphate (lysophosphatidic acid or LPA). Third, the enzyme 1-acyl-sn-glycerol-3-phosphate acyltransferase converts LPA into phosphatidic acid (PA or 1,2-diacyl-sn-glycerol 3-phosphate) by esterifying an acyl-group to the sn-2 position of the glycerol backbone. PA is then transferred to the inner mitochondrial membrane to continue cardiolipin synthesis. Fourth, magnesium-dependent phosphatidate cytidylyltransferase catalyzes the conversion of PA into CDP-diacylglycerol. Fifth, CDP-diacylglycerol--glycerol-3-phosphate 3-phosphatidyltransferase synthesizes phosphatidylglycerophosphate (PGP). Sixth, phosphatidylglycerophosphatase and protein-tyrosine phosphatase dephosphorylates PGP to form phosphatidylglycerol (PG). Last, cardiolipin synthase catalyzes the synthesis of cardiolipin by transferring a phosphatidyl group from a second CDP-diacylglycerol to PG. It requires a divalent metal cation cofactor.

Steps:
1. NADH + Dihydroxyacetone phosphate + Hydrogen Ion => NAD + Glycerol 3-phosphate; catalyst: Glycerol-3-phosphate dehydrogenase [NAD(+)], cytoplasmic (GPD1)
2. Palmitoleyl-CoA + Glycerol 3-phosphate => Coenzyme A + LPA(16:1(9Z)/0:0); catalyst: Dihydroxyacetone phosphate acyltransferase (GNPAT)
3. LPA(16:1(9Z)/0:0) + Palmitoleyl-CoA => Coenzyme A + PA(16:1(9Z)/16:1(9Z)); catalyst: 1-acyl-sn-glycerol-3-phosphate acyltransferase delta (AGPAT4)
4. Transport: PA(16:1(9Z)/16:1(9Z)) [Mitochondrial Outer Membrane] => PA(16:1(9Z)/16:1(9Z)) [Mitochondrial Inner Membrane]
5. Cytidine triphosphate + PA(16:1(9Z)/16:1(9Z)) => CDP-DG(16:1(9Z)/16:1(9Z)) + Pyrophosphate; catalyst: Phosphatidate cytidylyltransferase 2 (CDS2); EC 2.7.7.41
6. CDP-DG(16:1(9Z)/16:1(9Z)) + Glycerol 3-phosphate => Cytidine monophosphate + PGP(16:1(9Z)/16:1(9Z)); catalyst: CDP-diacylglycerol--glycerol-3-phosphate 3-phosphatidyltransferase, mitochondrial (PGS1); EC 2.7.8.5
7. PGP(16:1(9Z)/16:1(9Z)) + Water => PG(16:1(9Z)/16:1(9Z)) + Phosphate; catalyst: Protein tyrosine phosphatase, mitochondrial 1 (PTPMT1)
8. PG(16:1(9Z)/16:1(9Z)) + CDP-DG(22:6(4Z,7Z,10Z,13Z,16Z,19Z)/18:0) => CL(16:1(9Z)/16:1(9Z)/22:6(4Z,7Z,10Z,13Z,16Z,19Z)/18:0) + Cytidine monophosphate; catalyst: CRLS1 protein (CRLS1)

Linked pathways:
Glycolysis via Dihydroxyacetone phosphate

Proteins:
Glycerol-3-phosphate dehydrogenase [NAD(+)], cytoplasmic (GPD1, Q5EA88); Phosphatidate cytidylyltransferase 2 (CDS2, A0JNC1); Dihydroxyacetone phosphate acyltransferase (GNPAT, A4IF87); CDP-diacylglycerol--glycerol-3-phosphate 3-phosphatidyltransferase, mitochondrial (PGS1, Q2KJ28); CRLS1 protein (CRLS1, A5PJS7); Protein tyrosine phosphatase, mitochondrial 1 (PTPMT1, Q2NKZ7); 1-acyl-sn-glycerol-3-phosphate acyltransferase delta (AGPAT4, Q5E9R2)

Metabolites:
CDP-DG(16:1(9Z)/16:1(9Z)); CDP-DG(22:6(4Z,7Z,10Z,13Z,16Z,19Z)/18:0); CL(16:1(9Z)/16:1(9Z)/22:6(4Z,7Z,10Z,13Z,16Z,19Z)/18:0); Coenzyme A; Cytidine monophosphate; Cytidine triphosphate; Dihydroxyacetone phosphate; Glycerol 3-phosphate; Hydrogen Ion; LPA(16:1(9Z)/0:0); NAD; NADH; PA(16:1(9Z)/16:1(9Z)); PG(16:1(9Z)/16:1(9Z)); PGP(16:1(9Z)/16:1(9Z)); Palmitoleyl-CoA; Phosphate; Pyrophosphate; Water